Cardiolipin Biosynthesis CL(a-13:0/i-19:0/a-25:0/i-22:0)[rac] (SMP0467671)

Organism: Homo sapiens
Category: Metabolite Pathway / Metabolic

Description:
Cardiolipin (CL) is an important component of the inner mitochondrial membrane where it constitutes about 20% of the total lipid composition. It is essential for the optimal function of numerous enzymes that are involved in mitochondrial energy metabolism (Wikipedia). Cardiolipin biosynthesis occurs mainly in the mitochondria, but there also exists an alternative synthesis route for CDP-diacylglycerol that takes place in the endoplasmic reticulum. This second route may supplement this pathway. All membrane-localized enzymes are coloured dark green in the image. First, dihydroxyacetone phosphate (or glycerone phosphate) from glycolysis is used by the cytosolic enzyme glycerol-3-phosphate dehydrogenase [NAD(+)] to synthesize sn-glycerol 3-phosphate. Second, the mitochondrial outer membrane enzyme glycerol-3-phosphate acyltransferase esterifies an acyl-group to the sn-1 position of sn-glycerol 3-phosphate to form 1-acyl-sn-glycerol 3-phosphate (lysophosphatidic acid or LPA). Third, the enzyme 1-acyl-sn-glycerol-3-phosphate acyltransferase converts LPA into phosphatidic acid (PA or 1,2-diacyl-sn-glycerol 3-phosphate) by esterifying an acyl-group to the sn-2 position of the glycerol backbone. PA is then transferred to the inner mitochondrial membrane to continue cardiolipin synthesis. Fourth, magnesium-dependent phosphatidate cytidylyltransferase catalyzes the conversion of PA into CDP-diacylglycerol. Fifth, CDP-diacylglycerol--glycerol-3-phosphate 3-phosphatidyltransferase synthesizes phosphatidylglycerophosphate (PGP). Sixth, phosphatidylglycerophosphatase and protein-tyrosine phosphatase dephosphorylates PGP to form phosphatidylglycerol (PG). Last, cardiolipin synthase catalyzes the synthesis of cardiolipin by transferring a phosphatidyl group from a second CDP-diacylglycerol to PG. It requires a divalent metal cation cofactor.

References:
PMID 16678169, PMID 21173190, PMID 22409430, PMID 18238778, PMID 16460752, PMID 24549054, PMID 7772607, PMID 14702039, PMID 17974005